Fatty acid elongation in Limosilactobacillus reuteri subsp. reuteri JCM 1112 = DSM 20016
Subsystem of Lactobacillus reuteri DSM 20016 (Tjmoutinho/Lactobacillus), a genome-scale metabolic model of Limosilactobacillus reuteri subsp. reuteri JCM 1112 = DSM 20016. It holds 13 reactions and 2 genes.
The model file names no subsystems; reactions are grouped by the subsystem or pathway that their identifiers have in BiGG, VMH, KEGG or MetaCyc, so a group may be only a fragment of its pathway.

reaction | equation | compartment | EC | gene rule | PMID
(S)-3-Hydroxyhexadecanoyl-CoA:NAD+ oxidoreductase | NAD + (S)-3-Hydroxyhexadecanoyl-CoA <-> NADH + H+ + 3-Oxopalmitoyl-CoA | cytosol | 1.1.1.211, 1.1.1.35 | 557436_._4_._peg_._108 or 557436_._4_._peg_._108 | -
myristoyl-CoA:acetylCoA C-myristoyltransferase | Acetyl-CoA + Myristoyl-CoA <-> CoA + 3-Oxopalmitoyl-CoA | cytosol | 2.3.1.155, 2.3.1.16 | 557436_._4_._peg_._55 | -
Hexanoyl-CoA:acetyl-CoA C-acyltransferase | Acetyl-CoA + Hexanoyl-CoA <-> CoA + 3-Oxooctanoyl-CoA | cytosol | 2.3.1.16 | 557436_._4_._peg_._55 | -
(S)-Hydroxyoctanoyl-CoA:NAD+ oxidoreductase | NAD + (S)-Hydroxyoctanoyl-CoA <-> NADH + H+ + 3-Oxooctanoyl-CoA | cytosol | 1.1.1.211, 1.1.1.35 | 557436_._4_._peg_._108 or 557436_._4_._peg_._108 | -
(S)-3-Hydroxytetradecanoyl-CoA:NAD+ oxidoreductase | NAD + (S)-3-Hydroxytetradecanoyl-CoA <-> NADH + H+ + 3-Oxotetradecanoyl-CoA | cytosol | 1.1.1.211, 1.1.1.35 | 557436_._4_._peg_._108 or 557436_._4_._peg_._108 | -
Lauroyl-CoA:acetyl-CoA C-acyltransferase | Acetyl-CoA + Lauroyl-CoA <-> CoA + 3-Oxotetradecanoyl-CoA | cytosol | 2.3.1.16 | 557436_._4_._peg_._55 | -
(S)-Hydroxydecanoyl-CoA:NAD+ oxidoreductase | NAD + (S)-Hydroxydecanoyl-CoA <-> NADH + H+ + 3-Oxodecanoyl-CoA | cytosol | 1.1.1.211, 1.1.1.35 | 557436_._4_._peg_._108 or 557436_._4_._peg_._108 | -
Octanoyl-CoA:acetyl-CoA C-acyltransferase | Acetyl-CoA + Octanoyl-CoA <-> CoA + 3-Oxodecanoyl-CoA | cytosol | 2.3.1.16 | 557436_._4_._peg_._55 | -
Decanoyl-CoA:acetyl-CoA C-acyltransferase | Acetyl-CoA + Decanoyl-CoA <-> CoA + 3-Oxododecanoyl-CoA | cytosol | 2.3.1.16 | 557436_._4_._peg_._55 | -
(S)-3-Hydroxydodecanoyl-CoA:NAD+ oxidoreductase | NAD + (S)-3-Hydroxydodecanoyl-CoA <-> NADH + H+ + 3-Oxododecanoyl-CoA | cytosol | 1.1.1.211, 1.1.1.35 | 557436_._4_._peg_._108 or 557436_._4_._peg_._108 | -
(3S)-3-Hydroxyacyl-CoA:NAD+ oxidoreductase | NAD + (S)-3-Hydroxyacyl-CoA <-> NADH + H+ + 3-Oxoacyl-CoA | cytosol | 1.1.1.-, 1.1.1.211, 1.1.1.35 | 557436_._4_._peg_._108 | -
(S)-Hydroxyhexanoyl-CoA:NAD+ oxidoreductase | NAD + (S)-Hydroxyhexanoyl-CoA <-> NADH + H+ + 3-Oxohexanoyl-CoA | cytosol | 1.1.1.211, 1.1.1.35 | 557436_._4_._peg_._108 or 557436_._4_._peg_._108 | -
butanoyl-CoA:acetyl-CoA C-butanoyltransferase | Acetyl-CoA + Butyryl-CoA <-> CoA + 3-Oxohexanoyl-CoA | cytosol | 2.3.1.16, 2.3.1.9 | 557436_._4_._peg_._55 or 557436_._4_._peg_._55 | -

Genes: 557436_._4_._peg_._108, 557436_._4_._peg_._55